Nitrotoluene degradation in Parasutterella excrementihominis YIT 11859
Subsystem of 762966.3 (emmamglass/ProbioticsAndWomensHealth), a genome-scale metabolic model of Parasutterella excrementihominis YIT 11859. It holds 3 reactions and 1 gene.
The model file names no subsystems; reactions are grouped by the subsystem or pathway that their identifiers have in BiGG, VMH, KEGG or MetaCyc, so a group may be only a fragment of its pathway.
Identifiers like bbay:A4V04_05350 are KEGG genes, often of other species, which seem to stand in for this genome's matching genes.

reaction | equation | compartment | EC | gene rule | PMID
rxn07804_c: rxn07804 | Trinitrotoluene + 2 NADPH + 2 H+ <-> 4-Hydroxylamino-2,6-dinitrotoluene + H2O + 2 NADP | cytosol | 1.-.-.- | bbay:A4V04_05350 | -
rxn07807_c: rxn07807 | 2 NADH + 2 H+ + Trinitrotoluene <-> H2O + 2 NAD + 4-Hydroxylamino-2,6-dinitrotoluene | cytosol | 1.-.-.- | bbay:A4V04_05350 | -
rxn07832_c: rxn07832 | 2 NADH + 2 H+ + Trinitrotoluene <-> 2-Hydroxylamino-4,6-dinitrotoluene + H2O + 2 NAD | cytosol | 1.-.-.- | bbay:A4V04_05350 | -